AGORA 1.03 Dietzia cinnamea P4: Cholesterol metabolism
Organism: Dietzia cinnamea P4
5 reactions and 4 genes.

- Dimethylallyl diphosphate + Isopentenyl diphosphate → Geranyl diphosphate + Diphosphate in the cytosol. Dimethylallyltranstransferase (EC 2.5.1.1), encoded by g.28335.CDS.1605 and unknown gene and g.28335.CDS.1605 and g.28335.CDS.1605.
- Geranyl diphosphate + Isopentenyl diphosphate → Farnesyl diphosphate + Diphosphate in the cytosol. Geranyltranstransferase (EC 2.5.1.10), encoded by (g.28335.CDS.1605 and g.28335.CDS.1605 and unknown gene and g.28335.CDS.1605) or g.28335.CDS.1605.
- Farnesyl diphosphate + Isopentenyl diphosphate → 2-trans,6-trans,10-trans-geranylgeranyl diphosphate(3-) + Diphosphate in the cytosol. Farnesyltranstransferase (EC 2.5.1.29), encoded by g.28335.CDS.1605.
- Farnesyl diphosphate + Isopentenyl diphosphate → Diphosphate + trans,trans,cis-Geranylgeranyl diphosphate in the cytosol. Farnesyltranstransferase (Trans, Trans, Cis-Geranylgeranyl Diphosphate-Generating) (EC 2.5.1.-), encoded by g.28335.CDS.2781 or g.28335.CDS.893.
- lanosterol → (S)-2,3-epoxysqualene in the cytosol. (S)-2,3-epoxysqualene synthase, encoded by g.28335.CDS.1434.

Genes: g.28335.CDS.1605, g.28335.CDS.2781, g.28335.CDS.893, g.28335.CDS.1434